palmitate biosynthesis II (type II fatty acid synthase) in an organism or community that the file does not name
Subsystem of filtered-Reactions.tbl (DriesClose/Validation-PaRMMoSaHN), a genome-scale metabolic model of an organism or community that the file does not name. It holds 33 reactions and 7 genes.

- H+ + NADH + But-2-enoyl-[acyl-carrier protein] -> NAD + Butyryl-ACP in the cytosol. Butyryl-[acyl-carrier protein]:malonyl-CoA C-acyltransferase(decarboxylating, oxoacyl- and enoyl-reducing) (EC 1.3.1.9), encoded by HFBJIN_10850 or HFBJIN_10905.
- H+ + Butyryl-ACP + Malonyl-acyl-carrierprotein- -> CO2 + 3-Oxohexanoyl-[acp] + ACP in the cytosol. butyryl-[acyl-carrier protein]:malonyl-[acyl-carrier-protein] C-acyltransferase (decarboxylating) (EC 2.3.1.179, 2.3.1.41), encoded by HFBJIN_05810 or HFBJIN_05830 or HFBJIN_10905 or HFBJIN_20365.
- H+ + NADH + (2E)-Tetradecenoyl-[acp] -> NAD + Myristoyl-ACP in the cytosol. Tetradecanoyl-[acyl-carrier protein]:malonyl-CoA C-acyltransferase(decarboxylating, oxoacyl- and enoyl-reducing) (EC 1.3.1.9), encoded by HFBJIN_10850 or HFBJIN_10905.
- H+ + Myristoyl-ACP + Malonyl-acyl-carrierprotein- -> CO2 + 3-oxohexadecanoyl-acp + ACP in the cytosol. Tetradecanoyl-[acyl-carrier protein]:malonyl-[acyl-carrier-protein] C-acyltransferase (decarboxylating) (EC 2.3.1.179, 2.3.1.41), encoded by HFBJIN_05810 or HFBJIN_05830 or HFBJIN_10905 or HFBJIN_20365.
- H+ + NADH + (2E)-Dodecenoyl-[acp] -> NAD + Dodecanoyl-ACP in the cytosol. Dodecanoyl-[acyl-carrier protein]:malonyl-CoA C-acyltransferase(decarboxylating, oxoacyl- and enoyl-reducing) (EC 1.3.1.9), encoded by HFBJIN_10850 or HFBJIN_10905.
- H+ + Dodecanoyl-ACP + Malonyl-acyl-carrierprotein- -> CO2 + 3-oxotetradecanoyl-acp + ACP in the cytosol. dodecanoyl-[acyl-carrier-protein]:malonyl-[acyl-carrier-protein] C-acyltransferase (decarboxylating) (EC 2.3.1.179, 2.3.1.41), encoded by HFBJIN_05810 or HFBJIN_05830 or HFBJIN_10905 or HFBJIN_20365.
- H2O + Dodecanoyl-ACP -> H+ + ACP + ddca in the cytosol. Dodecanoyl-[acyl-carrier-protein] hydrolase (EC 3.1.2.21), encoded by HFBJIN_03300 or HFBJIN_24465.
- H+ + NADH + (2E)-Octenoyl-[acp] -> NAD + Octanoyl-ACP in the cytosol. Octanoyl-[acyl-carrier protein]:malonyl-CoA C-acyltransferase(decarboxylating, oxoacyl- and enoyl-reducing) (EC 1.3.1.9), encoded by HFBJIN_10850 or HFBJIN_10905.
- H+ + Octanoyl-ACP + Malonyl-acyl-carrierprotein- -> CO2 + 3-oxodecanoyl-acp + ACP in the cytosol. Octanoyl-[acyl-carrier protein]:malonyl-[acyl-carrier-protein] C-acyltransferase (decarboxylating) (EC 2.3.1.179, 2.3.1.41), encoded by HFBJIN_05810 or HFBJIN_05830 or HFBJIN_10905 or HFBJIN_20365.
- H+ + NADH + (2E)-Hexenoyl-[acp] -> NAD + Hexanoyl-ACP in the cytosol. Hexanoyl-[acyl-carrier protein]:malonyl-CoA C-acyltransferase(decarboxylating, oxoacyl- and enoyl-reducing) (EC 1.3.1.9), encoded by HFBJIN_10850 or HFBJIN_10905.
- H+ + Hexanoyl-ACP + Malonyl-acyl-carrierprotein- -> CO2 + 3-oxooctanoyl-acp + ACP in the cytosol. hexanoyl-[acyl-carrier protein]:malonyl-[acyl-carrier-protein] C-acyltransferase (decarboxylating) (EC 2.3.1.179, 2.3.1.41), encoded by HFBJIN_05810 or HFBJIN_05830 or HFBJIN_10905 or HFBJIN_20365.
- H+ + NADH + (2E)-Decenoyl-[acp] -> NAD + Decanoyl-ACP in the cytosol. Decanoyl-[acyl-carrier protein]:malonyl-CoA C-acyltransferase(decarboxylating, oxoacyl- and enoyl-reducing) (EC 1.3.1.9), encoded by HFBJIN_10850 or HFBJIN_10905.
- H+ + Decanoyl-ACP + Malonyl-acyl-carrierprotein- -> CO2 + 3-oxododecanoyl-acp + ACP in the cytosol. Decanoyl-[acyl-carrier protein]:malonyl-[acyl-carrier-protein] C-acyltransferase (decarboxylating) (EC 2.3.1.179, 2.3.1.41), encoded by HFBJIN_05810 or HFBJIN_05830 or HFBJIN_10905 or HFBJIN_20365.
- H+ + NADH + (2E)-Hexadecenoyl-[acp] -> NAD + hexadecanoyl-acp in the cytosol. Hexadecanoyl-[acyl-carrier protein]:malonyl-CoA C-acyltransferase(decarboxylating, oxoacyl- and enoyl-reducing) (EC 1.3.1.9), encoded by HFBJIN_10850 or HFBJIN_10905.
- H+ + NADH + trans-2,3-Dehydroacyl-[acyl-carrier protein] -> NAD + Acyl-[acyl-carrier protein] in the cytosol. acyl-[acyl-carrier-protein]:NAD+ oxidoreductase (EC 1.3.1.9), encoded by HFBJIN_10850.
- H+ + NADH + (2E)-Octadecenoyl-[acp] -> NAD + Stearoyl-[acyl-carrier protein] in the cytosol. rxn07579 (EC 1.3.1.9), encoded by HFBJIN_10850.
- H+ + Malonyl-acyl-carrierprotein- + cis-dec-3-enoyl-[acyl-carrier protein] -> CO2 + ACP + 3-oxo-cis-dodec-5-enoyl-[acyl-carrier protein] in the cytosol. 3-oxoacyl-[acyl-carrier-protein] synthase (n-C12:1) (EC 2.3.1.179, 2.3.1.41), encoded by HFBJIN_05830 or HFBJIN_20365.
- H+ + NADH + trans-3-cis-5-dodecenoyl-[acyl-carrier protein] <-> NAD + cis-dodec-5-enoyl-[acyl-carrier protein] in the cytosol. enoyl-[acyl-carrier-protein] reductase (NADH) (n-C12:1) (EC 1.3.1.9), encoded by HFBJIN_10850.
- H+ + Malonyl-acyl-carrierprotein- + cis-dodec-5-enoyl-[acyl-carrier protein] -> CO2 + ACP + 3-oxo-cis-myristol-7-eoyl-[acyl-carrier protein] in the cytosol. 3-oxoacyl-[acyl-carrier-protein] synthase (n-C14:1) (EC 2.3.1.179, 2.3.1.41), encoded by HFBJIN_05830 or HFBJIN_20365.
- H+ + NADH + trans-3-cis-7-myristoleoyl-[acyl-carrier protein] <-> NAD + Tetradecenoyl-ACP in the cytosol. enoyl-[acyl-carrier-protein] reductase (NADH) (n-C14:1) (EC 1.3.1.9), encoded by HFBJIN_10850.
- H+ + Malonyl-acyl-carrierprotein- + Tetradecenoyl-ACP -> CO2 + ACP + 3-oxo-cis-palm-9-eoyl-[acyl-carrier protein] in the cytosol. 3-oxoacyl-[acyl-carrier-protein] synthase (n-C16:1) (EC 2.3.1.179, 2.3.1.41), encoded by HFBJIN_05830 or HFBJIN_20365.
- H+ + NADH + (2E)-Hexadecenoyl-[acp] -> NAD + Palmitoyl-ACP in the cytosol. trans hexadecenoyl-[acp] reductase (EC 1.3.1.9), encoded by HFBJIN_10850.
- H+ + Malonyl-acyl-carrierprotein- + Palmitoyl-ACP -> CO2 + ACP + 3-Oxooctadecanoyl-[acyl-carrier protein] in the cytosol. 3-oxoacyl-[acyl-carrier-protein] synthase (n-C18:0) (EC 2.3.1.179, 2.3.1.41), encoded by HFBJIN_05830 or HFBJIN_20365.
- H+ + NADH + trans-3-cis-9-palmitoleoyl-[acyl-carrier protein] <-> NAD + Hexadecenoyl-ACP in the cytosol. enoyl-[acyl-carrier-protein] reductase (NADH) (n-C16:1) (EC 1.3.1.9), encoded by HFBJIN_10850.
- H+ + Malonyl-acyl-carrierprotein- + Hexadecenoyl-ACP -> CO2 + ACP + 3-oxo-cis-vacc-11-enoyl-[acyl-carrier protein] in the cytosol. 3-oxoacyl-[acyl-carrier-protein] synthase (n-C18:1) (EC 2.3.1.179, 2.3.1.41), encoded by HFBJIN_05830 or HFBJIN_20365.
- H+ + NADH + trans-3-cis-11-vacceoyl-[acyl-carrier protein] <-> NAD + Octadecenoyl-ACP in the cytosol. enoyl-[acyl-carrier-protein] reductase (NADH) (n-C18:1) (EC 1.3.1.9), encoded by HFBJIN_10850.
- 12 H+ + 8 NADPH + 4 Malonyl-acyl-carrierprotein- + Iso-C6:0 ACP -> 4 H2O + 4 CO2 + 8 NADP + 4 ACP + Iso-C14:0 ACP in the cytosol. b-ketoacyl synthetase (Iso-C14:0) (EC 2.3.1.179, 2.3.1.41), encoded by HFBJIN_05830 or HFBJIN_20365.
- 12 H+ + 8 NADPH + 4 Malonyl-acyl-carrierprotein- + Iso-C7:0 ACP -> 4 H2O + 4 CO2 + 8 NADP + 4 ACP + iso-C15:0 ACP in the cytosol. b-ketoacyl synthetase (Iso-C15:0) (EC 2.3.1.179, 2.3.1.41), encoded by HFBJIN_05830 or HFBJIN_20365.
- 15 H+ + 10 NADPH + 5 Malonyl-acyl-carrierprotein- + Fatty Acid (n-C5:0 ACP) -> 5 H2O + 5 CO2 + 10 NADP + 5 ACP + pentadecanoyl-ACP (n-C15:0ACP) in the cytosol. b-ketoacyl synthetase (C15:0) (EC 2.3.1.179, 2.3.1.41), encoded by HFBJIN_05830 or HFBJIN_20365.
- 15 H+ + 10 NADPH + 5 Malonyl-acyl-carrierprotein- + Iso-C6:0 ACP -> 5 H2O + 5 CO2 + 10 NADP + 5 ACP + Iso-C16:0 ACP in the cytosol. b-ketoacyl synthetase (Iso-C16:0) (EC 2.3.1.179, 2.3.1.41), encoded by HFBJIN_05830 or HFBJIN_20365.
- 18 H+ + 12 NADPH + 6 Malonyl-acyl-carrierprotein- + Fatty Acid (n-C5:0 ACP) -> 6 H2O + 6 CO2 + 12 NADP + 6 ACP + heptadecanoyl-ACP (n-C17:0ACP) in the cytosol. b-ketoacyl synthetase (C17:0) (EC 2.3.1.179, 2.3.1.41), encoded by HFBJIN_05830 or HFBJIN_20365.
- H+ + Malonyl-acyl-carrierprotein- -> CO2 + Acetyl-ACP in the cytosol. MALONYL-ACPDECARBOX-RXN (EC 2.3.1.179, 2.3.1.41), encoded by HFBJIN_05830 or HFBJIN_20365.
- H+ + Malonyl-acyl-carrierprotein- + Acetyl-ACP -> CO2 + Acetoacetyl-ACP + ACP in the cytosol. Acyl-[acyl-carrier-protein]:malonyl-[acyl-carrier-protein] C-acyltransferase (decarboxylating) (EC 2.3.1.179, 2.3.1.41), encoded by HFBJIN_05810 or HFBJIN_05830 or HFBJIN_10905 or HFBJIN_20365.